Path2Models BMID000000142787: Vitamin B6 metabolism
Organism: Listeria monocytogenes serotype 4a (strain L99)
9 reactions and 5 genes.
The model assigns no subsystems; reactions are grouped by the KEGG pathway of their KEGG reaction, so a group may be only a fragment of its pathway. Arrows are two-way because the pipeline did not curate directions.

1. ATP:pyridoxal 5'-phosphotransferase (MNXR4534_i), EC 2.7.1.35
   H(+) + pyridoxamine 5'-phosphate(1-) + ADP <=> ATP + pyridoxaminium(1+)  (intracellular)
   Genes: lmo4a_0677
   KEGG R02493

2. pyridoxamine-5'-phosphate phosphohydrolase (MNXR3064_i), EC 3.1.3.74
   H2O + pyridoxamine 5'-phosphate(1-) <=> pyridoxaminium(1+) + phosphate  (intracellular)
   Genes: lmo4a_0677
   KEGG R02494

3. ATP:pyridoxine 5'-phosphotransferase (MNXR4539_i), EC 2.7.1.-, 2.7.1.35
   H(+) + pyridoxine 5'-phosphate(2-) + ADP <=> ATP + pyridoxine  (intracellular)
   Genes: lmo4a_0677
   KEGG R01909

4. pyridoxine-5'-phosphate phosphohydrolase (MNXR4141_i), EC 3.1.3.74
   H2O + pyridoxine 5'-phosphate(2-) <=> pyridoxine + phosphate  (intracellular)
   Genes: lmo4a_0677
   KEGG R01911

5. O-Phospho-4-hydroxy-L-threonine phospho-lyase (adding water) (MNXR239_i), EC 4.2.3.1
   H2O + 4-(phosphonooxy)-L-threonine <=> 4-hydroxy-L-threonine + phosphate  (intracellular)
   Genes: lmo4a_2548
   KEGG R05086

6. O-Phospho-4-hydroxy-L-threonine:2-oxoglutarate aminotransferase (MNXR32039_i), EC 2.6.1.52
   2-oxoglutarate + 4-(phosphonooxy)-L-threonine <=> (R)-3-hydroxy-2-oxo-4-(phosphonatoooxy)butanoate + L-glutamate  (intracellular)
   Genes: lmo4a_2891
   KEGG R05085

7. Pyridoxal 5-phosphate synthase (MNXR60414_i), EC 4.3.3.6
   H(+) + pyridoxal 5'-phosphate + 3 H2O + L-glutamate + phosphate <=> D-ribulose 5-phosphate(2-) + L-glutamine zwitterion + D-glyceraldehyde 3-phosphate  (intracellular)
   Genes: lmo4a_2160 or lmo4a_2159
   KEGG R07456

8. ATP:pyridoxal 5'-phosphotransferase (MNXR4538_i), EC 2.7.1.35
   H(+) + pyridoxal 5'-phosphate + ADP <=> ATP + pyridoxal  (intracellular)
   Genes: lmo4a_0677
   KEGG R00174

9. pyridoxal-5'-phosphate phosphohydrolase (MNXR4543_i), EC 3.1.3.74
   pyridoxal + phosphate <=> pyridoxal 5'-phosphate + H2O  (intracellular)
   Genes: lmo4a_0677
   KEGG R00173

Genes: lmo4a_2160, lmo4a_2159, lmo4a_0677, lmo4a_2548, lmo4a_2891